One subsystem of eciCG875_repaired (xueliang20/MPECMM), a genome-scale metabolic model of Corynebacterium glutamicum ATCC 13032: 9 reactions.
The model file names no subsystems; reactions are grouped by the subsystem or pathway that their identifiers have in BiGG, VMH, KEGG or MetaCyc, so a group may be only a fragment of its pathway.

reaction | equation | compartment | EC | gene rule | PMID
Fatty acid biosynthesis (n-C12:0) | Decanoyl-ACP (n-C10:0ACP) + 3 H+ + Malonyl-[acyl-carrier protein] + 2 NADPH <=> acyl carrier protein + CO2 + Dodecanoyl-ACP (n-C12:0ACP) + H2O + 2 NADP+ | cytosol | - | - | -
Fatty acid biosynthesis (n-C14:0) | Dodecanoyl-ACP (n-C12:0ACP) + 3 H+ + Malonyl-[acyl-carrier protein] + 2 NADPH <=> acyl carrier protein + CO2 + H2O + Myristoyl-ACP (n-C14:0ACP) + 2 NADP+ | cytosol | - | - | -
Fatty acid biosynthesis (n-C16:0) | 3 H+ + Malonyl-[acyl-carrier protein] + Myristoyl-ACP (n-C14:0ACP) + 2 NADPH <=> acyl carrier protein + CO2 + H2O + 2 NADP+ + Palmitoyl-ACP (n-C16:0ACP) | cytosol | - | - | -
Fatty acid biosynthesis (n-C16:1) | 2 H+ + Malonyl-[acyl-carrier protein] + Myristoyl-ACP (n-C14:0ACP) + NADPH <=> acyl carrier protein + CO2 + H2O + cis-hexadec-9-enoyl-[acyl-carrier protein] (n-C16:1) + NADP+ | cytosol | - | - | -
Fatty acid biosynthesis (n-C18:0) | 3 H+ + Malonyl-[acyl-carrier protein] + 2 NADPH + Palmitoyl-ACP (n-C16:0ACP) <=> acyl carrier protein + CO2 + H2O + 2 NADP+ + Octadecanoyl-ACP (n-C18:0ACP) | cytosol | - | - | -
Fatty acid biosynthesis (n-C18:1) | 2 H+ + Malonyl-[acyl-carrier protein] + NADPH + Palmitoyl-ACP (n-C16:0ACP) <=> acyl carrier protein + CO2 + H2O + NADP+ + cis-octadec-11-enoyl-[acyl-carrier protein] (n-C18:1) | cytosol | - | - | -
B-ketoacyl synthetase (octadecanoate) | Acetyl-CoA + 23 H+ + 8 Malonyl-CoA + 16 NADPH <=> 8 CO2 + 9 CoA + 7 H2O + 16 NADP+ + octadecanoate (n-C18:0) | cytosol | 2.3.1.41 | - | -
B-ketoacyl synthetase (n-C18:1) | Acetyl-CoA + 22 H+ + 8 Malonyl-CoA + 15 NADPH <=> 8 CO2 + 9 CoA + 7 H2O + 15 NADP+ + octadecenoate (n-C18:1) | cytosol | - | - | -
B-ketoacyl synthetase (n-C16:1) | Acetyl-CoA + 19 H+ + 7 Malonyl-CoA + 13 NADPH <=> 7 CO2 + 8 CoA + 6 H2O + Hexadecenoate (n-C16:1) + 13 NADP+ | cytosol | - | - | -

Subsystem: Fatty acid synthesis